Path2Models BMID000000142353: Amino sugar and nucleotide sugar metabolism
Organism: Staphylococcus aureus (strain MRSA ST398 / isolate S0385)
28 reactions and 30 genes.
The model assigns no subsystems; reactions are grouped by the KEGG pathway of their KEGG reaction, so a group may be only a fragment of its pathway. Arrows are two-way because the pipeline did not curate directions.

1. UTP:alpha-D-glucose-1-phosphate uridylyltransferase, EC 2.7.7.9
   H(+) + diphosphate(3-) + UDP-D-glucose(2-) ⇌ H(+) + UTP (3-) + alpha-D-glucose 1-phosphate(2-)  (intracellular)
   Genes: SAPIG2549

2. alpha-D-Glucose 1-phosphate 1,6-phosphomutase, EC 5.4.2.10, 5.4.2.2, 5.4.2.5, 5.4.2.6, 5.4.2.8
   alpha-D-glucose 6-phosphate(2-) ⇌ alpha-D-glucose 1-phosphate(2-)  (intracellular)
   Genes: SAPIG2547

3. UTP:N-acetyl-alpha-D-glucosamine-1-phosphate uridylyltransferase, EC 2.7.7.23
   H(+) + diphosphate(3-) + UDP-N-acetyl-alpha-D-glucosamine(2-) ⇌ H(+) + UTP (3-) + N-acetyl-alpha-D-glucosamine 1-phosphate(2-)  (intracellular)
   Genes: SAPIG0565

4. Acetyl-CoA:D-glucosamine-1-phosphate N-acetyltransferase, EC 2.3.1.157
   H(+) + CoA + N-acetyl-alpha-D-glucosamine 1-phosphate(2-) ⇌ acetyl-CoA(4-) + alpha-D-glucosamine 1-phosphate(1-)  (intracellular)
   Genes: SAPIG0565

5. acetyl-CoA:D-glucosamine-6-phosphate N-acetyltransferase, EC 2.3.1.4
   H(+) + CoA + N-acetyl-D-glucosamine 6-phosphate ⇌ acetyl-CoA(4-) + 2-ammonio-2-deoxy-D-glucopyranose 6-phosphate(1-)  (intracellular)
   Genes: SAPIG0778

6. L-glutamine:D-fructose-6-phosphate isomerase (deaminating), EC 2.6.1.16
   L-glutamine zwitterion + beta-D-fructofuranose 6-phosphate(2-) ⇌ 2-ammonio-2-deoxy-D-glucopyranose 6-phosphate(1-) + L-glutamate  (intracellular)
   Genes: SAPIG2209 or SAPIG0644 or SAPIG2257

7. D-glucosamine-6-phosphate aminohydrolase (ketol isomerizing), EC 3.5.99.6
   H2O + 2-ammonio-2-deoxy-D-glucopyranose 6-phosphate(1-) ⇌ NH4(+) + beta-D-fructofuranose 6-phosphate(2-)  (intracellular)
   Genes: SAPIG0644 or SAPIG2257 or SAPIG2209

8. alpha-D-Glucose 6-phosphate ketol-isomerase, EC 5.3.1.9
   beta-D-fructofuranose 6-phosphate(2-) ⇌ alpha-D-glucose 6-phosphate(2-)  (intracellular)
   Genes: SAPIG0945

9. Protein-N(pai)-phosphohistidine:sugar N(pai)-phosphotransferase, EC 2.7.1.69
   2 H(+) + alpha-D-glucose 6-phosphate(2-) + Protein histidine ⇌ D-glucopyranose + Protein N(pi)-phospho-L-histidine  (intracellular)
   Genes: SAPIG0254 or SAPIG1423

10. Protein-N(pai)-phosphohistidine:sugar N(pai)-phosphotransferase, EC 2.7.1.69
   2 H(+) + N-acetyl-beta-muramate 6-phosphate + Protein histidine ⇌ N-acetylmuramate + Protein N(pi)-phospho-L-histidine  (intracellular)
   Genes: SAPIG1423

11. Protein-N(pai)-phosphohistidine:sugar N(pai)-phosphotransferase, EC 2.7.1.69
   2 H(+) + 2-ammonio-2-deoxy-D-glucopyranose 6-phosphate(1-) + Protein histidine ⇌ 2-ammonio-2-deoxy-D-glucopyranose + Protein N(pi)-phospho-L-histidine  (intracellular)
   Genes: SAPIG0207 or SAPIG2588

12. Protein-N(pai)-phosphohistidine:sugar N(pai)-phosphotransferase, EC 2.7.1.69
   2 H(+) + N-acetyl-D-glucosamine 6-phosphate + Protein histidine ⇌ N-acetyl-D-glucosamine + Protein N(pi)-phospho-L-histidine  (intracellular)
   Genes: SAPIG1778

13. ATP:alpha-D-glucose 6-phosphotransferase, EC 2.7.1.1, 2.7.1.2
   H(+) + alpha-D-glucose 6-phosphate(2-) + ADP ⇌ ATP + alpha-D-glucose  (intracellular)
   Genes: SAPIG1612

14. Polyphosphate:D-glucose 6-phosphotransferase, EC 2.7.1.63
   an oligophosphate + alpha-D-glucose ⇌ an oligophosphate + alpha-D-glucose 6-phosphate(2-)  (intracellular)
   Genes: SAPIG1612

15. ATP:D-fructose 6-phosphotransferase, EC 2.7.1.1, 2.7.1.4
   H(+) + ADP + beta-D-fructofuranose 6-phosphate(2-) ⇌ beta-D-fructofuranose + ATP  (intracellular)
   Genes: SAPIG2077

16. D-mannose-6-phosphate aldose-ketose-isomerase, EC 5.3.1.8
   beta-D-fructofuranose 6-phosphate(2-) ⇌ D-mannopyranose 6-phosphate(2-)  (intracellular)
   Genes: SAPIG2185 or SAPIG2692

17. N-Acetyl-D-glucosamine-6-phosphate amidohydrolase, EC 3.5.1.25
   H2O + N-acetyl-D-glucosamine 6-phosphate ⇌ acetate + 2-ammonio-2-deoxy-D-glucopyranose 6-phosphate(1-)  (intracellular)
   Genes: SAPIG0778

18. D-Glucosamine 1-phosphate 1,6-phosphomutase, EC 5.4.2.10, 5.4.2.2
   alpha-D-glucosamine 1-phosphate(1-) ⇌ 2-ammonio-2-deoxy-D-glucopyranose 6-phosphate(1-)  (intracellular)
   Genes: SAPIG2216

19. UDP-glucose 4-epimerase, EC 5.1.3.2
   UDP-D-glucose(2-) ⇌ UDP-alpha-D-galactose  (intracellular)
   Genes: SAPIG0142 or SAPIG0176

20. UDP-N-acetyl-D-glucosamine 2-epimerase, EC 3.2.1.-, 3.2.1.183, 5.1.3.14
   H2O + UDP-N-acetyl-alpha-D-glucosamine(2-) ⇌ H(+) + UDP + N-acetyl-alpha-D-mannosamine  (intracellular)
   Genes: SAPIG0169 or SAPIG0178 or SAPIG2153

21. D-Mannitol:NAD+ 2-oxidoreductase, EC 4.1.3.3
   pyruvate + N-acetyl-alpha-D-mannosamine ⇌ N-acetylneuraminate  (intracellular)
   Genes: SAPIG0328

22. UDP-N-acetyl-D-glucosamine 2-epimerase, EC 5.1.3.14
   UDP-N-acetyl-alpha-D-glucosamine(2-) ⇌ UDP-N-acetyl-alpha-D-mannosamine  (intracellular)
   Genes: SAPIG0169 or SAPIG0178 or SAPIG2153

23. UDP-N-acetyl-D-mannosamine:NAD+ 1-oxidoreductase, EC 1.1.1.336
   H2O + 2 NAD(+) + UDP-N-acetyl-alpha-D-mannosamine ⇌ 3 H(+) + 2 NADH(2-) + UDP-N-acetyl-alpha-D-mannosaminouronate  (intracellular)
   Genes: SAPIG0177

24. UDP-N-acetylmuramate:NADP+ oxidoreductase, EC 1.1.1.158
   H(+) + NADH(2-) + UDP-N-acetyl-3-O-(1-carboxylatovinyl)-alpha-D-glucosamine ⇌ UDP-N-acetyl-alpha-D-muramate + NAD(+)  (intracellular)
   Genes: SAPIG0814

25. UDP-N-acetylmuramate:NADP+ oxidoreductase, EC 1.1.1.158
   H(+) + UDP-N-acetyl-3-O-(1-carboxylatovinyl)-alpha-D-glucosamine + NADPH ⇌ NADP(+) + UDP-N-acetyl-alpha-D-muramate  (intracellular)
   Genes: SAPIG0814

26. Phosphoenolpyruvate:UDP-N-acetyl-D-glucosamine 1-carboxyvinyl-transferase, EC 2.5.1.7
   UDP-N-acetyl-alpha-D-glucosamine(2-) + phosphoenolpyruvate ⇌ UDP-N-acetyl-3-O-(1-carboxylatovinyl)-alpha-D-glucosamine + phosphate  (intracellular)
   Genes: SAPIG2142 or SAPIG2166

27. N-Acetyl-D-glucosamine 6-phosphate 2-epimerase, EC 5.1.3.9
   N-acetyl-D-glucosamine 6-phosphate ⇌ N-acetyl-D-mannosamine-6-phosphate  (intracellular)
   Genes: SAPIG0331

28. N-acetylmuramate 6-phosphate hydro-lyase (N-acetyl-D-glucosamine 6-phosphate forming), EC 4.2.1.126
   (R)-lactate + N-acetyl-D-glucosamine 6-phosphate ⇌ N-acetyl-beta-muramate 6-phosphate + H2O  (intracellular)
   Genes: SAPIG0209

Genes: SAPIG0254, SAPIG1423, SAPIG0945, SAPIG2547, SAPIG1612, SAPIG2549, SAPIG2077, SAPIG2185, SAPIG2692, SAPIG0142, SAPIG0176, SAPIG2209, SAPIG0644, SAPIG2257, SAPIG0565, SAPIG0169, SAPIG0178, SAPIG2153, SAPIG0778, SAPIG2216, SAPIG0177, SAPIG2142, SAPIG2166, SAPIG0814, SAPIG0331, SAPIG0209, SAPIG0328, SAPIG0207, SAPIG2588, SAPIG1778